One subsystem of bsubtilis (hollowjellyfish0405/GEM-Analysis-gapseq-AlphaGEM-Zebrafish), a genome-scale metabolic model of an organism or community that the file does not name: 4 reactions and 3 genes.

- H2O + L-Methionine → NH3 + MTTL + 2-Oxobutyrate in the cytosol. L-methionine methanethiol-lyase (deaminating;2-oxobutanoate-forming) (EC 4.4.1.11), encoded by sp_O05394_O05394 or sp_O31631_O31631 or sp_O31632_O31632. KEGG R00654; MetaNetX MNXR101474.
- H2O + Selenomethionine ⇌ NH3 + 2-Oxobutyrate + Methaneselenol in the cytosol. Selenomethionine methanethiol-lyase (deaminating) (EC 4.4.1.1, 4.2.1.15), encoded by sp_O05394_O05394 or sp_O31631_O31631 or sp_O31632_O31632. KEGG R04770; MetaNetX MNXR109104.
- L-Methionine ⇌ MTTL + 2-Aminobut-2-enoate in the cytosol. L-methionine methanethiol-lyase (EC 4.4.1.11), encoded by sp_O05394_O05394 or sp_O31631_O31631 or sp_O31632_O31632. KEGG R08635; MetaNetX MNXR112155.
- H2O + 2-Aminobut-2-enoate → NH3 + 2-Oxobutyrate in the cytosol. 2-Aminobut-2-enoate aminohydrolase (spontaneous) (EC 4.4.1.1, 4.2.1.15), encoded by sp_O05394_O05394 or sp_O31631_O31631 or sp_O31632_O31632. KEGG R08637; MetaNetX MNXR112157.

Genes: sp_O05394_O05394, sp_O31631_O31631, sp_O31632_O31632

Subsystem: seleno-amino acid detoxification and volatilization III